# Nitrogen cycle - Paracoccus alcaliphilus
KEGG pathway palp01310
Organism: Paracoccus alcaliphilus (Prokaryotes > Bacteria > Alphaproteobacteria > Paracoccus)
The steps and any description are KEGG's general ones. This genome's genes are matched to them by orthology.
Class: Pathway map

## Assimilatory nitrate reduction, nitrate => ammonia (module M00531, complete in this genome)
Step 1: Nitrate => Nitrite. Nitrite + Acceptor + H2O <=> Nitrate + Reduced acceptor (R00798, EC 1.7.99.-). Catalysed by nitrate reductase / nitrite oxidoreductase, alpha subunit: JHW40_19765; nitrate reductase / nitrite oxidoreductase, beta subunit: narH (JHW40_19770); nitrate reductase gamma subunit: narI (JHW40_19780).
Step 2: Nitrite => Ammonia. Ammonia + 3 NAD+ + 2 H2O <=> Nitrite + 3 NADH + 3 H+ (R00787, EC 1.7.1.4). Catalysed by nitrite reductase [NAD(P)H] small subunit: nirD (JHW40_18615); nitrite reductase [NAD(P)H] large subunit: JHW40_18610. Alternatively: Ammonia + 3 NADP+ + 2 H2O <=> Nitrite + 3 NADPH + 3 H+ (R00789, EC 1.7.1.4). Catalysed by nitrite reductase [NAD(P)H] small subunit: nirD; nitrite reductase [NAD(P)H] large subunit: JHW40_18610.

## Denitrification, nitrate => nitrogen (module M00529, partly present)
Step 1: Nitrate => Nitrite. Reaction R00798 (JHW40_19765, narH, narI), as in step 1 of module M00531.
Step 2: Nitrite => Nitric oxide. Reaction R00783 or R00785. No gene is listed for this step.
Step 3: Nitric oxide => Nitrous oxide. 2 Nitric oxide + 2 Ferrocytochrome c + 2 H+ <=> Nitrous oxide + 2 Ferricytochrome c + H2O (R00294, EC 1.7.2.5). Catalysed by nitric oxide reductase subunit B: JHW40_20220.
Step 4: Nitrous oxide => Nitrogen. Nitrogen + 2 Ferricytochrome c + H2O <=> Nitrous oxide + 2 Ferrocytochrome c + 2 H+ (R02804, EC 1.7.2.4). Catalysed by nitrous-oxide reductase: nosZ (JHW40_01085).

## Further reactions
* Nitrate => Nitrite. Nitrate + Hydroquinone <=> Nitrite + Quinone + H2O (R09497, EC 1.7.5.1). Catalysed by nitrate reductase / nitrite oxidoreductase, alpha subunit: JHW40_19765; nitrate reductase / nitrite oxidoreductase, beta subunit: narH; nitrate reductase gamma subunit: narI.

## Modules complete in this genome
* Assimilatory nitrate reduction, nitrate => ammonia (M00531)
